A KEGG organism pathway
Organism: Agrococcus sp. SL85 (Prokaryotes > Bacteria > Actinomycetota > Agrococcus)
Genes are placed on KEGG's reference pathway by orthology. The organism may not use every step.
Only part of this genome's gene assignments is listed here.

## Reactions
Phenylacetic acid => Phenylacetyl-CoA. ATP + Phenylacetic acid + CoA <=> AMP + Diphosphate + Phenylacetyl-CoA (R02539, EC 6.2.1.30). Catalysed by phenylacetate-CoA ligase: paaF (OVA14_05175).
Phenylacetyl-CoA => 2-(1,2-Epoxy-1,2-dihydrophenyl)acetyl-CoA. Phenylacetyl-CoA + Oxygen + NADPH + H+ <=> 2-(1,2-Epoxy-1,2-dihydrophenyl)acetyl-CoA + H2O + NADP+ (R09838, EC 1.14.13.149). Catalysed by ring-1,2-phenylacetyl-CoA epoxidase subunit PaaD: paaJ (OVA14_05150).

Name of this pathway: Phenylalanine metabolism - Agrococcus sp. SL85
KEGG pathway agrs00360
Class: Metabolism > Amino acid metabolism
